1432052.3 (emmamglass/ProbioticsAndWomensHealth): Drug metabolism - cytochrome P450
Organism: Eisenbergiella tayi
4 reactions and 7 genes.
The model file names no subsystems; reactions are grouped by the subsystem or pathway that their identifiers have in BiGG, VMH, KEGG or MetaCyc, so a group may be only a fragment of its pathway.
Identifiers like hsi:BOX17_13615 are KEGG genes, often of other species, which seem to stand in for this genome's matching genes.

- Aldophosphamide + GSH <=> 4-Glutathionyl cyclophosphamide + H2O in the cytosol. 4-Glutathionyl Cyclophosphamide Hydrolase (EC 2.5.1.18), encoded by hsi:BOX17_13615 or rbd:ALSL_1589.
- 2-Phenyl-1,3-propanediol monocarbamate + NAD <=> 3-Carbamoyl-2-phenylpropionaldehyde + NADH + H+ in the cytosol. 2-phenyl-1,3-propanediol monocarbamate:NAD+ oxidoreductase (EC 1.1.1.1), encoded by rrs:RoseRS_3921 or fsu:Fisuc_1458 or bfr:BF1290 or toc:Toce_0214 or rle:pRL100135.
- 4-Hydroxy-5-phenyltetrahydro-1,3-oxazin-2-one + NAD => 5-Phenyl-1,3-oxazinane-2,4-dione + NADH + H+ in the cytosol. 4-hydroxy-5-phenyltetrahydro-1,3-oxazin-2-one:NAD+ oxidoreductase (EC 1.1.1.1), encoded by rrs:RoseRS_3921 or fsu:Fisuc_1458 or bfr:BF1290 or toc:Toce_0214 or rle:pRL100135.
- NADH + H+ + Aldophosphamide <=> Alcophosphamide + NAD in the cytosol. alcophosphamide:NAD+ oxidoreductase (EC 1.1.1.1), encoded by rrs:RoseRS_3921 or fsu:Fisuc_1458 or bfr:BF1290 or toc:Toce_0214 or rle:pRL100135.

Genes: hsi:BOX17_13615, rbd:ALSL_1589, rrs:RoseRS_3921, fsu:Fisuc_1458, bfr:BF1290, toc:Toce_0214, rle:pRL100135